Reactions with no subsystem in an organism or community that the file does not name (part 1 of 15)
Subsystem of gmx (ericamanga/SoybeanSeedModel), a genome-scale metabolic model of an organism or community that the file does not name. It holds 2664 reactions and 6118 genes.

- NAD + (+)-borneol => H+ + NADH + (+)-camphor in the cytosol. +-BORNEOL-DEHYDROGENASE-RXN, encoded by GLYMA.12G092600 or GLYMA.12G092900 or GLYMA.11G180800 or GLYMA.03G113200 or GLYMA.15G211300 or GLYMA.12G092800.
- (+)-neomenthol + NADP+ => H+ + NADPH + (-)-menthone in the cytosol. +-NEOMENTHOL-DEHYDROGENASE-RXN, encoded by GLYMA.18G236500 or GLYMA.04G202700 or GLYMA.02G138300 or GLYMA.07G074600 or GLYMA.09G262500 or GLYMA.07G073900 or GLYMA.05G199500 or GLYMA.07G073800 or GLYMA.06G162800 or GLYMA.09G262600 or GLYMA.03G014300 or GLYMA.07G074100 or GLYMA.09G262800 or GLYMA.19G070300 or GLYMA.18G229700 or GLYMA.18G229400 or GLYMA.03G014500 or GLYMA.07G206900 or GLYMA.08G007000 or GLYMA.03G014400 or GLYMA.07G074400.
- NADP+ + (-)-menthone => H+ + NADPH + (+)-pulegone in the cytosol. RXN-5163, encoded by GLYMA.08G235500 or GLYMA.20G101300 or GLYMA.07G211500.
- NADP+ + (-)-menthol => H+ + NADPH + (-)-menthone in the cytosol. --MENTHOL-DEHYDROGENASE-RXN, encoded by GLYMA.07G074400 or GLYMA.07G073800 or GLYMA.03G014300 or GLYMA.09G262600 or GLYMA.18G229400 or GLYMA.07G073900 or GLYMA.09G262500 or GLYMA.18G229700 or GLYMA.03G014400 or GLYMA.07G206900 or GLYMA.07G074600 or GLYMA.02G138300 or GLYMA.07G074100 or GLYMA.19G070300 or GLYMA.03G014500 or GLYMA.09G262800 or GLYMA.18G236500.
- NADP+ + 5-alpha;-androstan-3beta;,17beta;-diol => H+ + NADPH + 5-alpha;-dihydrotestosterone in the cytosol. 1.1.1.210-RXN, encoded by GLYMA.03G066800 or GLYMA.09G229500 or GLYMA.12G006800 or GLYMA.03G066600 or GLYMA.01G102500 or GLYMA.01G102900 or GLYMA.03G070100 or GLYMA.01G102600 or GLYMA.18G187600 or GLYMA.07G137200 or GLYMA.03G066700 or GLYMA.18G187900.
- NADP+ + salutaridinol => H+ + NADPH + salutaridine in the cytosol. 1.1.1.248-RXN, encoded by GLYMA.13G006000.
- NAD + 2-(R)-hydroxypropyl-CoM => H+ + NADH + 2-oxopropyl-CoM in the cytosol. 1.1.1.268-RXN, encoded by GLYMA.12G092800.
- NAD + testosterone => H+ + NADH + androst-4-ene-3,17-dione in the cytosol. 1.1.1.51-RXN, encoded by GLYMA.03G222600 or GLYMA.19G219800 or GLYMA.03G222700.
- oxygen + D-arabinono-1,4-lactone => hydrogen peroxide + dehydro-D-arabinono-1,4-lactone in the cytosol. 1.1.3.37-RXN, encoded by GLYMA.19G259400 or GLYMA.16G020100 or GLYMA.17G195100 or GLYMA.16G020000 or GLYMA.07G050900 or GLYMA.19G259300 or GLYMA.16G019900 or GLYMA.03G260600.
- 2 H+ + 2 NADPH + 2 oxygen + L-Isoleucine => 2 NADP+ + CO2 + (E)-2-methylbutanal oxime + 3 H2O in the cytosol. 1.14.13.117-RXN, encoded by GLYMA.20G065100 or GLYMA.18G052200 or GLYMA.13G051600 or GLYMA.11G197400 or GLYMA.11G197800 or GLYMA.20G065000 or GLYMA.11G197300.
- 2 H+ + 2 NADPH + 2 oxygen + L-Valine => 2 NADP+ + CO2 + 3 H2O + (E)-2-methylpropanal-oxime in the cytosol. 1.14.13.118-RXN, encoded by GLYMA.20G065100 or GLYMA.18G052200 or GLYMA.13G051600 or GLYMA.11G197400 or GLYMA.11G197800 or GLYMA.20G065000 or GLYMA.11G197300.
- (E)-2-methylpropanal-oxime <=> (Z)-2-methylpropanal-oxime in the cytosol. 2-methylpropanal-oxime cis-trans isomerase, encoded by GLYMA.20G065100 or GLYMA.18G052200 or GLYMA.13G051600 or GLYMA.11G197400 or GLYMA.11G197800 or GLYMA.20G065000 or GLYMA.11G197300.
- (Z)-2-methylpropanal-oxime => H2O + 2-methylpropionitrile in the cytosol. RXN-5081, no gene assigned.
- H+ + NADPH + oxygen + 2-methylpropionitrile => NADP+ + H2O + acetone cyanohydrin in the cytosol. RXN-5082, no gene assigned.
- UDP-alpha;-D-glucose + acetone cyanohydrin => H+ + UDP + linamarin in the cytosol. LINAMARIN-SYNTHASE-RXN, no gene assigned.
- H+ + NADPH + oxygen + 4,4-dimethyl-5alpha;-cholest-7-en-3beta;-ol => NADP+ + H2O + 4beta;-hydroxymethyl-4alpha;-methyl-5alpha;-cholest-7-en-3beta;-ol in the cytosol. methylsterol monooxygenase, encoded by GLYMA.02G030900 or GLYMA.01G035200 or GLYMA.01G035100 or GLYMA.09G269200 or GLYMA.05G053300 or GLYMA.05G069500 or GLYMA.17G135800.
- H+ + NADPH + oxygen + 4beta;-hydroxymethyl-4alpha;-methyl-5alpha;-cholest-7-en-3beta;-ol => NADP+ + 2 H2O + 3beta;-hydroxy-4beta;-methyl-5alpha;-cholest-7-ene-4alpha;-carbaldehyde in the cytosol. methylsterol monooxygenase, encoded by GLYMA.02G030900 or GLYMA.01G035200 or GLYMA.01G035100 or GLYMA.09G269200 or GLYMA.05G053300 or GLYMA.05G069500 or GLYMA.17G135800.
- NADPH + oxygen + 3beta;-hydroxy-4beta;-methyl-5alpha;-cholest-7-ene-4alpha;-carbaldehyde => NADP+ + 3beta-hydroxy-4beta-methyl-5alpha-cholest-7-ene-4alpha-carboxylate + H2O in the cytosol. methylsterol monooxygenase, encoded by GLYMA.02G030900 or GLYMA.01G035200 or GLYMA.01G035100 or GLYMA.09G269200 or GLYMA.05G053300 or GLYMA.05G069500 or GLYMA.17G135800.
- NADP+ + 3beta-hydroxy-4beta-methyl-5alpha-cholest-7-ene-4alpha-carboxylate => NADPH + 4-ALPHA-METHYL-5-ALPHA-CHOLEST-7-EN-3-ON_c + CO2 in the cytosol. 1.1.1.170-RXN, encoded by GLYMA.07G107800 or GLYMA.06G058200 or GLYMA.03G002500 or GLYMA.07G143400 or GLYMA.12G159100 or GLYMA.14G223900 or GLYMA.17G262100.
- NAD + 3beta-hydroxy-4beta-methyl-5alpha-cholest-7-ene-4alpha-carboxylate => NADH + 4-ALPHA-METHYL-5-ALPHA-CHOLEST-7-EN-3-ON_c + CO2 in the cytosol. 1.1.1.170-RXN, encoded by GLYMA.07G107800 or GLYMA.06G058200 or GLYMA.03G002500 or GLYMA.07G143400 or GLYMA.12G159100 or GLYMA.14G223900 or GLYMA.17G262100.
- NADH + oxygen + 3beta;-hydroxy-4beta;-methyl-5alpha;-cholest-7-ene-4alpha;-carbaldehyde => NAD + 3beta-hydroxy-4beta-methyl-5alpha-cholest-7-ene-4alpha-carboxylate + H2O in the cytosol. methylsterol monooxygenase, encoded by GLYMA.02G030900 or GLYMA.01G035200 or GLYMA.01G035100 or GLYMA.09G269200 or GLYMA.05G053300 or GLYMA.05G069500 or GLYMA.17G135800.
- H+ + NADH + oxygen + 4beta;-hydroxymethyl-4alpha;-methyl-5alpha;-cholest-7-en-3beta;-ol => NAD + 2 H2O + 3beta;-hydroxy-4beta;-methyl-5alpha;-cholest-7-ene-4alpha;-carbaldehyde in the cytosol. methylsterol monooxygenase, encoded by GLYMA.02G030900 or GLYMA.01G035200 or GLYMA.01G035100 or GLYMA.09G269200 or GLYMA.05G053300 or GLYMA.05G069500 or GLYMA.17G135800.
- H+ + NADH + oxygen + 4,4-dimethyl-5alpha;-cholest-7-en-3beta;-ol => NAD + H2O + 4beta;-hydroxymethyl-4alpha;-methyl-5alpha;-cholest-7-en-3beta;-ol in the cytosol. methylsterol monooxygenase, encoded by GLYMA.02G030900 or GLYMA.01G035200 or GLYMA.01G035100 or GLYMA.09G269200 or GLYMA.05G053300 or GLYMA.05G069500 or GLYMA.17G135800.
- H+ + NADPH + oxygen + tabersonine => NADP+ + H2O + 16-hydroxytabersonine in the cytosol. 1.14.13.73-RXN, encoded by GLYMA.14G015000 or GLYMA.05G152600.
- H+ + NADPH + oxygen + taxa-4(20),11-dien-5alpha;-ol => NADP+ + H2O + taxa-4(20),11-dien-5alpha;,13alpha;-diol in the cytosol. 1.14.13.77-RXN, encoded by GLYMA.14G027600 or GLYMA.09G144300.
- H+ + NADPH + oxygen + N,N-dimethylaniline => NADP+ + H2O + N,N-dimethylaniline-N-oxide in the cytosol. 1.14.13.8-RXN, encoded by GLYMA.09G093800 or GLYMA.17G046600 or GLYMA.13G113100 or GLYMA.15G181900 or GLYMA.15G201100 or GLYMA.15G200600 or GLYMA.09G094000 or GLYMA.05G023600 or GLYMA.06G198100 or GLYMA.15G200700.
- H+ + NADPH + oxygen + lathosterol => NADP+ + 2 H2O + 7-dehydrocholesterol in the cytosol. 1.14.21.6-RXN, encoded by GLYMA.19G050500 or GLYMA.13G044800.
- H+ + NADH + oxygen + lathosterol => NAD + 2 H2O + 7-dehydrocholesterol in the cytosol. 1.14.21.6-RXN, encoded by GLYMA.19G050500 or GLYMA.13G044800.
- NAD+ + Formate => NADH + CO2 in the mitochondrion. 1.2.1.2-RXN, encoded by GLYMA.13G168700 or GLYMA.19G009000 or GLYMA.19G009100.
- Formate + NAD+ => NADH + CARBON-DIOXIDE_p in the plastid. 1.2.1.2-RXN, encoded by GLYMA.13G168700 or GLYMA.19G009000 or GLYMA.19G009100.
- CARBON-DIOXIDE_p + 5-amino-1-(5-phospho-beta;-D-ribosyl)imidazole => 2 H+ + 5-amino-1-(5-phospho-D-ribosyl)imidazole-4-carboxylate in the plastid. AIRCARBOXY-RXN, encoded by GLYMA.10G163700 or GLYMA.20G226300.
- ATP + L-ASPARTATE_p + 5-amino-1-(5-phospho-D-ribosyl)imidazole-4-carboxylate => H+ + phosphate + ADP + 5'-phosphoribosyl-4-(N-succinocarboxamide)-5-aminoimidazole in the plastid. SAICARSYN-RXN, encoded by GLYMA.14G178900 or GLYMA.02G211300.
- 5'-phosphoribosyl-4-(N-succinocarboxamide)-5-aminoimidazole => Fumarate + 5-amino-1-(5-phospho-D-ribosyl)imidazole-4-carboxamide in the plastid. AICARSYN-RXN, encoded by GLYMA.10G247800 or GLYMA.14G062500 or GLYMA.02G254000.
- 10-FORMYL-THF_p + 5-amino-1-(5-phospho-D-ribosyl)imidazole-4-carboxamide => Tetrahydrofolate + 5-formamido-1-(5-phospho-D-ribosyl)-imidazole-4-carboxamide in the plastid. AICARTRANSFORM-RXN, encoded by GLYMA.04G133100 or GLYMA.11G158400.
- 5-formamido-1-(5-phospho-D-ribosyl)-imidazole-4-carboxamide => H2O + IMP in the plastid. IMPCYCLOHYDROLASE-RXN, encoded by GLYMA.04G133100 or GLYMA.11G158400.
- IMP + GTP + L-ASPARTATE_p => 2 H+ + phosphate + GDP + adenylo-succinate in the plastid. ADENYLOSUCCINATE-SYNTHASE-RXN, encoded by GLYMA.03G139200 or GLYMA.19G142400 or GLYMA.18G123900.
- adenylo-succinate => AMP + Fumarate in the plastid. AMPSYN-RXN, encoded by GLYMA.10G247800 or GLYMA.14G062500 or GLYMA.02G254000.
- Tetrahydrofolate + L-Serine <=> H2O + Glycine + METHYLENE-THF_p in the plastid. GLYOHMETRANS_RXN_p, encoded by GLYMA.03G112900 or GLYMA.13G084900 or GLYMA.13G077700 or GLYMA.16G108100 or GLYMA.06G107800 or GLYMA.15G090000 or GLYMA.09G202000 or GLYMA.08G274400 or GLYMA.12G170300 or GLYMA.08G108900 or GLYMA.05G152100 or GLYMA.12G159200 or GLYMA.02G217100 or GLYMA.13G222300 or GLYMA.04G254300 or GLYMA.18G150000 or GLYMA.08G187800 or GLYMA.15G089900 or GLYMA.14G184500.
- ATP + Glycine + L-GAMMA-GLUTAMYLCYSTEINE_p => H+ + phosphate + glutathione + ADP in the plastid. GLUTATHIONE-SYN-RXN, encoded by GLYMA.19G237900 or GLYMA.19G237800 or GLYMA.19G237700 or GLYMA.03G240600.
- adenosine 5'-phosphosulfate + 2 glutathione => 2 H+ + sulfite + AMP + glutathione disulfide in the plastid. 5prime;-adenylylsulfate reductase (also used for EC 1.8.99.2), no gene assigned.
- NADPH + H+ + glutathione disulfide => NADP + 2 glutathione in the plastid. GLUTATHIONE-REDUCT-NADPH-RXN, encoded by GLYMA.07G250600 or GLYMA.05G163500 or GLYMA.16G155700 or GLYMA.10G032100 or GLYMA.02G142000 or GLYMA.02G074200 or GLYMA.02G141800.
- 2 glutathione + L-dehydro-ascorbate => H+ + glutathione disulfide + L-ascorbate in the plastid. 1.8.5.1-RXN, encoded by GLYMA.18G040100 or GLYMA.11G216400 or GLYMA.20G240300 or GLYMA.14G096700 or GLYMA.09G280900 or GLYMA.06G052600 or GLYMA.15G010700 or GLYMA.04G051900 or GLYMA.02G263800 or GLYMA.08G209900 or GLYMA.17G227700 or GLYMA.14G057300 or GLYMA.13G363100 or GLYMA.07G032600 or GLYMA.03G056300 or GLYMA.10G291100.
- H+ + L-ascorbate + hydrogen peroxide => L-dehydro-ascorbate + 2 H2O in the plastid. Ascorbic acid peroxidase, encoded by GLYMA.U021900 or GLYMA.12G073100.
- 2 H+ + 2 L-ascorbate + hydrogen peroxide => 2 H2O + 2 monodehydroascorbate radical in the plastid. L-ascorbate peroxidase, encoded by GLYMA.02G209000 or GLYMA.19G103900 or GLYMA.15G180400 or GLYMA.01G162400 or GLYMA.14G177200 or GLYMA.12G073100 or GLYMA.12G032300 or GLYMA.10G072600 or GLYMA.04G248300 or GLYMA.01G164600 or GLYMA.11G107200 or GLYMA.01G164700 or GLYMA.06G114400 or GLYMA.11G078400 or GLYMA.19G051400 or GLYMA.U021900 or GLYMA.11G080900 or GLYMA.06G068200.
- NADPH + 2 monodehydroascorbate radical => H+ + NADP + 2 L-ascorbate in the plastid. monodehydroascorbate reductase (NADPH), encoded by GLYMA.10G067500 or GLYMA.11G209100.
- H+ + L-ascorbate + violaxanthin => L-dehydro-ascorbate + H2O + antheraxanthin in the plastid. violaxanthin de-epoxidase, encoded by GLYMA.05G184900 or GLYMA.08G142900 or GLYMA.03G253500 or GLYMA.19G251000.
- NADPH + H+ + oxygen + antheraxanthin => NADP + H2O + violaxanthin in the plastid. RXN_7979_p, encoded by GLYMA.04G180600 or GLYMA.20G058100 or GLYMA.02G289400 or GLYMA.09G098900 or GLYMA.14G153300 or GLYMA.17G075800 or GLYMA.01G186200 or GLYMA.17G174500 or GLYMA.09G000600 or GLYMA.14G025600 or GLYMA.15G205900 or GLYMA.13G155200 or GLYMA.11G055700.
- H+ + L-ascorbate + antheraxanthin => L-dehydro-ascorbate + H2O + zeaxanthin in the plastid. violaxanthin de-epoxidase, encoded by GLYMA.05G184900 or GLYMA.08G142900 or GLYMA.03G253500 or GLYMA.19G251000.
- NADPH + H+ + oxygen + zeaxanthin => NADP + H2O + antheraxanthin in the plastid. RXN_7978_p, encoded by GLYMA.04G180600 or GLYMA.20G058100 or GLYMA.02G289400 or GLYMA.09G098900 or GLYMA.14G153300 or GLYMA.17G075800 or GLYMA.01G186200 or GLYMA.17G174500 or GLYMA.09G000600 or GLYMA.14G025600 or GLYMA.15G205900 or GLYMA.13G155200 or GLYMA.11G055700.
- 2 monodehydroascorbate radical => H+ + L-dehydro-ascorbate + L-ascorbate in the plastid. L-ascorbate peroxidase, no gene assigned.
- glutathione disulfide + hydrogen sulfide => glutathione + S-sulfanylglutathione in the plastid. RXN-15348, no gene assigned.
- 6 a reduced ferredoxin + 8 H+ + sulfite => 6 an oxidized ferredoxin + 3 H2O + hydrogen sulfide in the plastid. SULFITE-REDUCTASE-FERREDOXIN-RXN, encoded by GLYMA.12G019400 or GLYMA.11G093200.
- O-acetyl-L-serine + hydrogen sulfide => H+ + Acetate + L-Cysteine in the plastid. ACSERLY-RXN, encoded by GLYMA.19G242300 or GLYMA.03G244800 or GLYMA.20G229000 or GLYMA.08G164600 or GLYMA.10G247900 or GLYMA.01G237900 or GLYMA.11G005800 or GLYMA.07G206800 or GLYMA.20G148100 or GLYMA.03G006700 or GLYMA.15G262500 or GLYMA.20G228900 or GLYMA.02G138400 or GLYMA.10G159700 or GLYMA.19G119200 or GLYMA.10G159800 or GLYMA.18G234600 or GLYMA.09G258000 or GLYMA.01G051100.
- CoA + ATP + Acetate => AMP + acetyl-CoA + diphosphate in the plastid. ACETATE--COA-LIGASE-RXN, encoded by GLYMA.15G135700 or GLYMA.09G029900 or GLYMA.07G242200 or GLYMA.17G031800 or GLYMA.07G242100 or GLYMA.08G115400 or GLYMA.06G208400 or GLYMA.05G155800 or GLYMA.15G207200 or GLYMA.19G107300 or GLYMA.16G044600 or GLYMA.05G157600 or GLYMA.08G113600 or GLYMA.04G144600.
- 3-methyl-2-oxobutanoate + acetyl-CoA + H2O => H+ + CoA + (2S)-2-isopropylmalate in the plastid. 2-ISOPROPYLMALATESYN-RXN, encoded by GLYMA.13G025200 or GLYMA.20G245300 or GLYMA.19G120600 or GLYMA.03G005700 or GLYMA.19G120400 or GLYMA.13G024700 or GLYMA.17G159700 or GLYMA.10G295400.
- (2S)-2-isopropylmalate => H2O + 2-isopropylmaleate in the plastid. 3-isopropylmalate dehydratase, encoded by GLYMA.07G032200 or GLYMA.08G210500 or GLYMA.12G176600 or GLYMA.14G217300 or GLYMA.17G256100 or GLYMA.20G199600 or GLYMA.16G057900.
- H2O + 2-isopropylmaleate => (2R,3S)-3-isopropylmalate in the plastid. 3-isopropylmalate dehydratase, encoded by GLYMA.07G032200 or GLYMA.08G210500 or GLYMA.12G176600 or GLYMA.14G217300 or GLYMA.17G256100 or GLYMA.20G199600 or GLYMA.16G057900.
- NAD+ + (2R,3S)-3-isopropylmalate => H+ + NADH + (2S)-2-isopropyl-3-oxosuccinate in the plastid. 3-isopropylmalate dehydrogenase, encoded by GLYMA.15G005400 or GLYMA.13G367900 or GLYMA.11G079000.
- H+ + (2S)-2-isopropyl-3-oxosuccinate => CARBON-DIOXIDE_p + 4-methyl-2-oxopentanoate in the plastid. RXN-7800, no gene assigned.
- 2-oxoglutarate + L-Leucine <=> L-glutamate + 4-methyl-2-oxopentanoate in the plastid. BRANCHED-CHAINAMINOTRANSFERLEU-RXN, encoded by GLYMA.01G196300 or GLYMA.08G063300 or GLYMA.07G186100 or GLYMA.08G063200 or GLYMA.11G045300 or GLYMA.08G063000 or GLYMA.04G049200 or GLYMA.07G186000 or GLYMA.06G050100 or GLYMA.01G027400 or GLYMA.02G037600 or GLYMA.07G168700 or GLYMA.10G156700 or GLYMA.03G240100.
- L-glutamate + N-acetyl-L-glutamate 5-semialdehyde => 2-oxoglutarate + N-acetyl-L-ornithine in the plastid. ACETYLORNTRANSAM-RXN, encoded by GLYMA.07G118300 or GLYMA.10G255400.
- 2-oxoglutarate + L-ASPARTATE_p <=> L-glutamate + Oxaloacetate in the plastid. ASPAMINOTRANS-RXN, encoded by GLYMA.08G138800 or GLYMA.11G238300 or GLYMA.11G238200 or GLYMA.05G181000 or GLYMA.18G019100 or GLYMA.18G177700 or GLYMA.06G082400 or GLYMA.03G037700 or GLYMA.17G216000 or GLYMA.04G080700 or GLYMA.14G111800 or GLYMA.01G131100 or GLYMA.06G275700 or GLYMA.16G203600 or GLYMA.09G152700 or GLYMA.12G129700.
- 2-oxoglutarate + L-Isoleucine <=> L-glutamate + (S)-3-methyl-2-oxopentanoate in the plastid. Isoleucine transaminase, encoded by GLYMA.10G156700 or GLYMA.03G240100.
- 2-oxoglutarate + L-Valine <=> 3-methyl-2-oxobutanoate + L-glutamate in the plastid. Valine transaminase, encoded by GLYMA.10G156700 or GLYMA.03G240100.
- H+ + ATP + L-glutamate + tRNAGlu => AMP + diphosphate + L-glutamyl-tRNAGlu in the plastid. GLURS_RXN_p, encoded by GLYMA.10G125700 or GLYMA.14G153800 or GLYMA.10G141500 or GLYMA.07G124000 or GLYMA.03G097900 or GLYMA.20G090100.
- NADPH + L-glutamyl-tRNAGlu => NADP + tRNAGlu + glutamate-1-semialdehyde in the plastid. GLUTRNAREDUCT_RXN_p, encoded by GLYMA.07G184700 or GLYMA.14G185700 or GLYMA.08G064700 or GLYMA.04G089800 or GLYMA.06G091600 or GLYMA.02G218300.
- glutamate-1-semialdehyde => 5-aminolevulinate in the plastid. GSAAMINOTRANS-RXN, encoded by GLYMA.06G002900 or GLYMA.04G002900 or GLYMA.14G221900.
- 2 5-aminolevulinate => H+ + 2 H2O + porphobilinogen in the plastid. PORPHOBILSYNTH-RXN, encoded by GLYMA.04G247700 or GLYMA.06G115000.
- H2O + 4 porphobilinogen => 4 ammonium + hydroxymethylbilane in the plastid. OHMETHYLBILANESYN-RXN, encoded by GLYMA.11G094700 or GLYMA.11G015400 or GLYMA.01G227400 or GLYMA.12G021100.
- hydroxymethylbilane => H2O + uroporphyrinogen-III in the plastid. UROGENIIISYN-RXN, encoded by GLYMA.06G037300 or GLYMA.04G037000.
- 4 H+ + uroporphyrinogen-III => 4 CARBON-DIOXIDE_p + CoproporphyrinogenIII in the plastid. UROGENDECARBOX-RXN, encoded by GLYMA.13G269900 or GLYMA.11G235400 or GLYMA.18G021500 or GLYMA.12G229700.
- CARBON-DIOXIDE_p + diphosphate + Nicotinate ribonucleotide => 2 H+ + 5-phospho-alpha;-D-ribose 1-diphosphate + quinolinate in the plastid. QUINOPRIBOTRANS-RXN, encoded by GLYMA.07G165500 or GLYMA.09G118600 or GLYMA.02G238100.
- H+ + ATP + 5-phospho-alpha;-D-ribose 1-diphosphate => diphosphate + 1-(5-phospho-beta;-D-ribosyl)-ATP in the plastid. ATPPHOSPHORIBOSYLTRANS-RXN, encoded by GLYMA.03G176400 or GLYMA.14G136800 or GLYMA.19G177100.
- H2O + 1-(5-phospho-beta;-D-ribosyl)-ATP => 2 H+ + diphosphate + 1-(5-phospho-beta;-D-ribosyl)-AMP in the plastid. HISTPRATPHYD-RXN, encoded by GLYMA.11G241900 or GLYMA.16G046900.
- H2O + 1-(5-phospho-beta;-D-ribosyl)-AMP => 1-(5-phospho-beta;-D-ribosyl)-5-[(5-phosphoribosylamino)methylideneamino]imidazole-4-carboxamide in the plastid. HISTCYCLOHYD-RXN, encoded by GLYMA.11G241900 or GLYMA.16G046900.
- 1-(5-phospho-beta;-D-ribosyl)-5-[(5-phosphoribosylamino)methylideneamino]imidazole-4-carboxamide <=> phosphoribulosylformimino-AICAR-P in the plastid. PRIBFAICARPISOM-RXN, encoded by GLYMA.10G072300 or GLYMA.02G054800 or GLYMA.13G153700.
- L-glutamine + phosphoribulosylformimino-AICAR-P => H+ + L-glutamate + 5-amino-1-(5-phospho-D-ribosyl)imidazole-4-carboxamide + D-erythro-imidazole-glycerol-phosphate in the plastid. GLUTAMIDOTRANS-RXN, encoded by GLYMA.08G317500 or GLYMA.18G093200 or GLYMA.08G319400 or GLYMA.18G108400 or GLYMA.18G108300 or GLYMA.08G323300.
- D-erythro-imidazole-glycerol-phosphate => H2O + imidazole acetol-phosphate in the plastid. IMIDPHOSDEHYD-RXN, encoded by GLYMA.20G145900 or GLYMA.02G118700 or GLYMA.10G248300.
- L-glutamate + imidazole acetol-phosphate => 2-oxoglutarate + L-histidinol-phosphate in the plastid. HISTAMINOTRANS-RXN, encoded by GLYMA.16G155800.
- 2 a reduced ferredoxin + 2 H+ + 2-oxoglutarate + L-glutamine => 2 an oxidized ferredoxin + 2 L-glutamate in the plastid. GLUTAMATE-SYNTHASE-FERREDOXIN-RXN, encoded by GLYMA.03G128300 or GLYMA.19G130800.
- N-acetyl-L-ornithine + L-glutamate => N-acetyl-L-glutamate + L-ornithine in the plastid. GLUTAMATE-N-ACETYLTRANSFERASE-RXN, encoded by GLYMA.10G044300 or GLYMA.13G131900 or GLYMA.18G131800.
- ATP + N-acetyl-L-glutamate => ADP + N-acetylglutamyl-phosphate in the plastid. ACETYLGLUTKIN-RXN, encoded by GLYMA.06G074900 or GLYMA.04G073800.
- NADPH + H+ + N-acetylglutamyl-phosphate => NADP + phosphate + N-acetyl-L-glutamate 5-semialdehyde in the plastid. N-ACETYLGLUTPREDUCT-RXN, encoded by GLYMA.08G079000 or GLYMA.09G127500 or GLYMA.20G009400 or GLYMA.07G179700.
- L-ornithine + carbamoyl-phosphate <=> H+ + phosphate + L-citrulline in the plastid. ORNCARBAMTRANSFER-RXN, encoded by GLYMA.06G030600 or GLYMA.04G030500 or GLYMA.08G206400.
- ATP + L-glutamate + ammonium => H+ + phosphate + ADP + L-glutamine in the plastid. GLUTAMINESYN-RXN, encoded by GLYMA.12G109200 or GLYMA.10G060200 or GLYMA.15G102000 or GLYMA.09G173200 or GLYMA.13G210800 or GLYMA.07G104500 or GLYMA.02G244000 or GLYMA.02G127500 or GLYMA.15G186600 or GLYMA.18G041100 or GLYMA.14G213300 or GLYMA.14G213200 or GLYMA.11G215500 or GLYMA.02G243900.
- L-glutamine + chorismate => H+ + Pyruvate + L-glutamate + anthranilate in the plastid. ANTHRANSYN-RXN, encoded by GLYMA.16G058800 or GLYMA.20G012200 or GLYMA.07G175000 or GLYMA.20G103200 or GLYMA.10G286100 or GLYMA.18G028900 or GLYMA.18G028800.
- diphosphate + N-(5-phosphoribosyl)-anthranilate <=> anthranilate + 5-phospho-alpha;-D-ribose 1-diphosphate in the plastid. PRTRANS-RXN, encoded by GLYMA.08G283100 or GLYMA.04G184900.
- diphosphate + orotidine 5'-phosphate <=> 5-phospho-alpha;-D-ribose 1-diphosphate + Orotate in the plastid. OROPRIBTRANS-RXN, encoded by GLYMA.20G016900 or GLYMA.17G012700 or GLYMA.13G198700 or GLYMA.15G237000 or GLYMA.11G154200 or GLYMA.20G015500.
- diphosphate + L-glutamate + 5-phospho-beta;-D-ribosylamine <=> H2O + L-glutamine + 5-phospho-alpha;-D-ribose 1-diphosphate in the plastid. PRPPAMIDOTRANS-RXN, encoded by GLYMA.09G222700 or GLYMA.04G007300 or GLYMA.12G036200 or GLYMA.09G222600 or GLYMA.12G036100.
- H2O + 2 ATP + hydrogen carbonate + L-glutamine => 2 H+ + phosphate + 2 ADP + L-glutamate + carbamoyl-phosphate in the plastid. CARBPSYN-RXN, encoded by GLYMA.13G328600 or GLYMA.15G045100 or GLYMA.16G089200 or GLYMA.20G057200 or GLYMA.04G171000 or GLYMA.05G188500 or GLYMA.06G150000 or GLYMA.04G216000 or GLYMA.20G148800.
- L-ASPARTATE_p + carbamoyl-phosphate => H+ + phosphate + N-carbamoyl-L-aspartate in the plastid. ASPCARBTRANS-RXN, encoded by GLYMA.14G021000 or GLYMA.02G293500 or GLYMA.09G110200 or GLYMA.08G086000 or GLYMA.05G131400.
- H+ + N-carbamoyl-L-aspartate => H2O + DI-H-OROTATE_p in the plastid. DIHYDROOROT-RXN, encoded by GLYMA.06G291600 or GLYMA.16G076200 or GLYMA.12G114500.
- 2 H+ + ADP + carbamoyl-phosphate => CARBON-DIOXIDE_p + ATP + ammonium in the plastid. CARBAMATE-KINASE-RXN, no gene assigned.
- CARBON-DIOXIDE_p + H2O + D-ribulose-1,5-bisphosphate => 2 H+ + 2 3-phospho-D-glycerate in the plastid. RIBULOSE-BISPHOSPHATE-CARBOXYLASE-RXN, encoded by GLYMA.13G046200 or GLYMA.19G047000 or GLYMA.18G296900 or GLYMA.19G046800 or GLYMA.14G089500 or GLYMA.19G046600 or GLYMA.08G365300 or GLYMA.18G182200 or GLYMA.12G061600 or GLYMA.13G097100 or GLYMA.19G046900 or GLYMA.18G182300.
- 2-phospho-D-glycerate <=> 3-phospho-D-glycerate in the plastid. 3PGAREARR-RXN, encoded by GLYMA.09G270500 or GLYMA.18G219100 or GLYMA.18G279400.
- NAD+ + 3-phospho-D-glycerate <=> H+ + NADH + 3-phospho-hydroxypyruvate in the plastid. PGLYCDEHYDROG-RXN, encoded by GLYMA.10G261400 or GLYMA.07G003400 or GLYMA.20G129400 or GLYMA.08G223300 or GLYMA.13G372200.
- L-glutamate + 3-phospho-hydroxypyruvate => 2-oxoglutarate + 3-phospho-L-serine in the plastid. PSERTRANSAM-RXN, encoded by GLYMA.19G232600 or GLYMA.02G041900 or GLYMA.01G159800 or GLYMA.11G084400.
- H+ + NADH + 2-oxoglutarate + L-glutamine => NAD+ + 2 L-glutamate in the plastid. GLUTAMATE-SYNTHASE-NADH-RXN, encoded by GLYMA.08G269200 or GLYMA.18G066600 or GLYMA.04G236900 or GLYMA.14G162300 or GLYMA.06G127400 or GLYMA.19G065600.
- ATP + L-glutamate + L-Cysteine => H+ + phosphate + ADP + L-GAMMA-GLUTAMYLCYSTEINE_p in the plastid. GLUTCYSLIG-RXN, encoded by GLYMA.08G014300 or GLYMA.01G219900 or GLYMA.05G207600 or GLYMA.11G023600.
- ATP + L-glutamate => ADP + gamma;-L-glutamyl 5-phosphate in the plastid. GLUTKIN-RXN, encoded by GLYMA.14G110800 or GLYMA.14G065600 or GLYMA.01G099800 or GLYMA.07G137300 or GLYMA.18G034300 or GLYMA.18G188000 or GLYMA.03G069400 or GLYMA.02G251100.
- NADPH + H+ + gamma;-L-glutamyl 5-phosphate => NADP + phosphate + L-glutamate-5-semialdehyde in the plastid. GLUTSEMIALDEHYDROG-RXN, encoded by GLYMA.14G110800 or GLYMA.14G065600 or GLYMA.01G099800 or GLYMA.07G137300 or GLYMA.18G034300 or GLYMA.18G188000 or GLYMA.03G069400 or GLYMA.02G251100.
- H+ + H2O + (S)-1-pyrroline-5-carboxylate <=> L-glutamate-5-semialdehyde in the plastid. SPONTPRO-RXN, no gene assigned.
- acetyl-CoA + L-glutamate => H+ + CoA + N-acetyl-L-glutamate in the plastid. N-ACETYLTRANSFER-RXN, encoded by GLYMA.01G194700 or GLYMA.10G044300 or GLYMA.05G106300 or GLYMA.05G106200 or GLYMA.17G160300 or GLYMA.11G047200 or GLYMA.13G131900 or GLYMA.18G131800.
- 2-oxoglutarate + L-arogenate <=> L-glutamate + prephenate in the plastid. PREPHENATE-TRANSAMINE-RXN, encoded by GLYMA.08G138800 or GLYMA.11G238300 or GLYMA.11G238200 or GLYMA.05G181000 or GLYMA.18G019100 or GLYMA.18G177700.
- NADPH + H+ + ATP + L-glutamate => NADP + phosphate + ADP + L-glutamate-5-semialdehyde in the plastid. PROLINE-MULTI, no gene assigned.
- 2-oxoglutarate + L,L-diaminopimelate <=> H+ + H2O + L-glutamate + (S)-2,3,4,5-tetrahydrodipicolinate in the plastid. RXN-7737, encoded by GLYMA.08G180600 or GLYMA.07G185700 or GLYMA.08G063500 or GLYMA.15G051800 or GLYMA.14G167600 or GLYMA.14G167700.
- NAD+ + (S)-2,3,4,5-tetrahydrodipicolinate => H+ + NADH + 2-3-DIHYDRODIPICOLINATE_p in the plastid. 2,3,4,5-tetrahydrodipicolinate:NAD(P)+ oxidoreductase, encoded by GLYMA.07G060300 or GLYMA.16G028900.
- NADPH + H+ + 2-3-DIHYDRODIPICOLINATE_p => NADP + (S)-2,3,4,5-tetrahydrodipicolinate in the plastid. DIHYDROPICRED_RXN_(NADP)_p, encoded by GLYMA.07G060300 or GLYMA.16G028900.
- 2-oxoglutarate + L-Tyrosine <=> L-glutamate + 4-hydroxyphenylpyruvate in the plastid. Tyrosine transaminase, encoded by GLYMA.09G152700 or GLYMA.01G027400 or GLYMA.02G037600 or GLYMA.16G203600.
- chorismate <=> prephenate in the plastid. CHORISMATEMUT-RXN, encoded by GLYMA.02G113000 or GLYMA.13G059400 or GLYMA.01G054500 or GLYMA.17G222700 or GLYMA.08G241000 or GLYMA.19G027100 or GLYMA.02G113100 or GLYMA.04G061100 or GLYMA.06G061700 or GLYMA.14G102700.
- H2O + 3-phospho-L-serine => phosphate + L-Serine in the plastid. RXN0-5114, encoded by GLYMA.06G203300 or GLYMA.04G162700.
- HOMO-CYS_p + L-Serine => H2O + L-cystathionine in the plastid. CYSTATHIONINE-BETA-SYNTHASE-RXN, encoded by GLYMA.14G014000.
- H2O + L-cystathionine => Pyruvate + ammonium + HOMO-CYS_p in the plastid. CYSTATHIONINE-BETA-LYASE-RXN, encoded by GLYMA.03G129700 or GLYMA.02G299900 or GLYMA.19G132000.
- 5-METHYL-THF_p + HOMO-CYS_p => Tetrahydrofolate + L-Methionine in the plastid. HOMOCYSMETB12_RXN_p, no gene assigned.
- H+ + 2 Pyruvate => CARBON-DIOXIDE_p + (S)-2-acetolactate in the plastid. ACETOLACTSYN-RXN, encoded by GLYMA.01G070700 or GLYMA.04G196100 or GLYMA.06G169700 or GLYMA.08G126100 or GLYMA.13G241000 or GLYMA.05G167700 or GLYMA.15G072500.
- NADPH + H+ + (S)-2-acetolactate => NADP + (R)-2,3-dihydroxy-3-methylbutanoate in the plastid. ketol-acid reductoisomerase, encoded by GLYMA.06G283200 or GLYMA.12G210000 or GLYMA.13G291300 or GLYMA.12G122900 or GLYMA.04G181400.
- (R)-2,3-dihydroxy-3-methylbutanoate => 3-methyl-2-oxobutanoate + H2O in the plastid. DIHYDROXYISOVALDEHYDRAT-RXN, encoded by GLYMA.13G207900.
- H+ + hydrogen carbonate <=> CARBON-DIOXIDE_p + H2O in the plastid. RXN0-5224, no gene assigned.
- H+ + 2-oxobutanoate + Pyruvate => CARBON-DIOXIDE_p + (S)-2-aceto-2-hydroxybutanoate in the plastid. 2-aceto-2-hydroxy-butyrate synthase, no gene assigned.
- NADPH + H+ + (S)-2-aceto-2-hydroxybutanoate => NADP + (R)-2,3-dihydroxy-3-methylpentanoate in the plastid. ACETOOHBUTREDUCTOISOM-RXN, no gene assigned.
- (R)-2,3-dihydroxy-3-methylpentanoate => H2O + (S)-3-methyl-2-oxopentanoate in the plastid. 2,3-Dihydroxy-3-methylvalerate dehydratase, no gene assigned.
- Pyruvate + L-aspartate-semialdehyde => H+ + 2 H2O + 2-3-DIHYDRODIPICOLINATE_p in the plastid. 4-hydroxy-tetrahydrodipicolinate synthase, encoded by GLYMA.18G221700 or GLYMA.03G022300 or GLYMA.09G268200 or GM-DAPA [GM_DAPA].
- H+ + D-glyceraldehyde 3-phosphate + Pyruvate => CARBON-DIOXIDE_p + 1-deoxy-D-xylulose 5-phosphate in the plastid. DXS-RXN, encoded by GLYMA.04G069600 or GLYMA.17G066500 or GLYMA.18G148700 or GLYMA.08G277100 or GLYMA.13G213500 or GLYMA.13G093900 or GLYMA.08G277000 or GLYMA.09G200500 or GLYMA.07G252600 or GLYMA.14G135000 or GLYMA.15G099300 or GLYMA.06G071300 or GLYMA.17G021800.
- NADPH + H+ + 1-deoxy-D-xylulose 5-phosphate => NADP + 2-C-methyl-D-erythritol 4-phosphate in the plastid. DXPREDISOM-RXN, encoded by GLYMA.17G066500 or GLYMA.13G093900 or GLYMA.16G089000 or GLYMA.05G037500 or GLYMA.17G089600.
- H+ + 2-C-methyl-D-erythritol 4-phosphate + CTP => 4-(cytidine 5'-diphospho)-2-C-methyl-D-erythritol + diphosphate in the plastid. 2.7.7.60-RXN, encoded by GLYMA.17G002400.
- 4-(cytidine 5'-diphospho)-2-C-methyl-D-erythritol + ATP => H+ + ADP + 2-phospho-4-(cytidine 5'-diphospho)-2-C-methyl-D-erythritol in the plastid. 2.7.1.148-RXN, encoded by GLYMA.17G179800 or GLYMA.20G046800 or GLYMA.13G072700.
- 2-phospho-4-(cytidine 5'-diphospho)-2-C-methyl-D-erythritol => CMP + 2-C-methyl-D-erythritol-2,4-cyclodiphosphate in the plastid. RXN0-302, encoded by GLYMA.12G139900 or GLYMA.11G021400.
- 2 a reduced ferredoxin + H+ + 2-C-methyl-D-erythritol-2,4-cyclodiphosphate => 2 an oxidized ferredoxin + H2O + 1-hydroxy-2-methyl-2-(E)-butenyl 4-diphosphate in the plastid. RXN0-882, encoded by GLYMA.13G326400 or GLYMA.12G173200.
- NADPH + H+ + 1-hydroxy-2-methyl-2-(E)-butenyl 4-diphosphate => NADP + H2O + DELTA3-ISOPENTENYL-PP_p in the plastid. ISPH2-RXN, encoded by GLYMA.12G046000 or GLYMA.11G120900.
- DELTA3-ISOPENTENYL-PP_p + (2E,6E)-farnesyl diphosphate => diphosphate + geranylgeranyl diphosphate in the plastid. FARNESYLTRANSTRANSFERASE-RXN, encoded by GLYMA.16G141700 or GLYMA.01G178300 or GLYMA.13G326600 or GLYMA.02G059000 or GLYMA.11G063900 or GLYMA.19G144800 or GLYMA.14G023000 or GLYMA.13G262200 or GLYMA.15G243100 or GLYMA.08G093400.
- NADPH + H+ + geranylgeranyl diphosphate => NADP + dihydrogeranylgeranyl-PP in the plastid. RXN-7658, no gene assigned.
- NADPH + H+ + dihydrogeranylgeranyl-PP => NADP + tetrahydrogeranylgeranyl-PP in the plastid. RXN-7659, no gene assigned.
- NADPH + H+ + tetrahydrogeranylgeranyl-PP => NADP + phytyl diphosphate in the plastid. RXN-7660, no gene assigned.
- H+ + phytyl diphosphate + chlorophyllide b => diphosphate + CHLOROPHYLL-B_p in the plastid. RXN-7674, no gene assigned.
- NADPH + CHLOROPHYLL-B_p => NADP + 71-hydroxychlorophyll a in the plastid. RXN-7678, encoded by GLYMA.15G215900 or GLYMA.07G085700 or GLYMA.09G191200.
- 2 a reduced ferredoxin + 2 H+ + 71-hydroxychlorophyll a => 2 an oxidized ferredoxin + H2O + CHLOROPHYLL-A_p in the plastid. RXN-7679, encoded by GLYMA.10G128400 or GLYMA.20G079900.
- H+ + phytyl diphosphate + chlorophyllide a <=> diphosphate + CHLOROPHYLL-A_p in the plastid. RXN1F-66, encoded by GLYMA.16G098000 or GLYMA.18G203400 or GLYMA.07G152300 or GLYMA.16G098300.
- 2 a reduced ferredoxin + H+ + NADP <=> NADPH + 2 an oxidized ferredoxin in the plastid. 1.18.1.2-RXN, encoded by GLYMA.01G165700 or GLYMA.09G024100 or GLYMA.15G130100 or GLYMA.11G077600 or GLYMA.16G127300 or GLYMA.02G047600.
- an oxidized ferredoxin + a reduced plastocyanin + Photon => a reduced ferredoxin + an oxidized plastocyanin in the plastid. RXN490_3650_p, encoded by GLYMA.09G087700 or GLYMA.19G260600 or GLYMA.11G181100 or GLYMA.13G088500 or GLYMA.12G092000 or GLYMA.15G194300 or GLYMA.04G112800 or GLYMA.03G261500 or GLYMA.06G321900 or GLYMA.07G049000 or GLYMA.16G017600 or GLYMA.06G150300 or GLYMA.04G215800 or GLYMA.09G090100 or GLYMA.18G155300 or GLYMA.05G022900 or GLYMA.18G241700 or GLYMA.07G143800 or GLYMA.U016600 or GLYMA.09G144500 or GLYMA.06G224500 or GLYMA.09G250800.
- 2 H+ + PLASTOQUINOL-1_p + 2 an oxidized plastocyanin => a plastoquinone + 4 Pumped-PROTON_p + 2 a reduced plastocyanin in the plastid. PLASTOQUINOL__PLASTOCYANIN_REDUCTASE_RXN_p, encoded by GLYMA.01G058600 or GLYMA.12G199400 or GLYMA.13G302900.
- 2 a reduced ferredoxin + 2 H+ + a plastoquinone => 2 an oxidized ferredoxin + PLASTOQUINOL-1_p in the plastid. Ferredoxin Plastoquinone Reductase, no gene assigned.
- 2 PLASTOQUINOL-1_p + oxygen => 2 H2O + 2 a plastoquinone in the plastid. Plastoquinol_Oxidase_p, no gene assigned.
- 2 a reduced ferredoxin + 6 H+ + a plastoquinone => 2 an oxidized ferredoxin + PLASTOQUINOL-1_p + 4 Pumped-PROTON_p in the plastid. NADPH_Dehydrogenase_p, no gene assigned.
- 3 phosphate + 3 ADP + 14 Pumped-PROTON_p => 11 H+ + 3 H2O + 3 ATP in the plastid. Plastidial ATP Synthase, no gene assigned.
- 2 H2O + 2 a plastoquinone + 4 Photon => 2 PLASTOQUINOL-1_p + oxygen in the plastid. PSII-RXN, encoded by GLYMA.17G262400 or GLYMA.19G227400 or GLYMA.04G014500 or GLYMA.06G073600 or GLYMA.07G148400 or GLYMA.14G224100 or GLYMA.06G055500 or GLYMA.15G174200 or GLYMA.04G055300 or GLYMA.19G093600 or GLYMA.03G123100 or GLYMA.03G230300 or GLYMA.06G014500 or GLYMA.09G073900 or GLYMA.06G122400 or GLYMA.09G067700 or GLYMA.19G126700 or GLYMA.04G241000 or GLYMA.04G072300 or GLYMA.13G028200 or GLYMA.11G162200 or GLYMA.04G095000 or GLYMA.05G073600 or GLYMA.08G281300 or GLYMA.06G217900 or GLYMA.01G153500.
- 6 a reduced ferredoxin + 8 H+ + Nitrite => 6 an oxidized ferredoxin + 2 H2O + ammonium in the plastid. FERREDOXIN--NITRITE-REDUCTASE-RXN, encoded by GLYMA.02G132100 or GLYMA.07G212800.
- 2 a reduced ferredoxin + 2 H+ + oxygen + Linoleoyl-ACPs_p => 2 an oxidized ferredoxin + 2 H2O + Linolenoyl-ACPs_p in the plastid. Linolenoyl_ACP_desaturase_p, no gene assigned.
- H2O + Linolenoyl-ACPs_p => H+ + a holo-[acyl-carrier protein] + Alpha-linolenate in the plastid. Alpha-Linolenoyl-ACP-hydrolase, no gene assigned.
- a holo-[acyl-carrier protein] + malonyl-CoA => CoA + a malonyl-[acp] in the plastid. MALONYL-COA-ACP-TRANSACYL-RXN, encoded by GLYMA.03G110900 or GLYMA.18G057700 or GLYMA.11G164500.
- H+ + acetyl-CoA + a malonyl-[acp] => CARBON-DIOXIDE_p + CoA + an acetoacetyl-[acp] in the plastid. 2.3.1.180-RXN, encoded by GLYMA.09G277400 or GLYMA.18G211400 or GLYMA.15G003100.
- NADPH + H+ + an acetoacetyl-[acp] => NADP + a (R)-3-hydroxybutanoyl-[acp] in the plastid. acetoacetyl-[acyl-carrier protein] reductase, no gene assigned.
- a (R)-3-hydroxybutanoyl-[acp] => H2O + a crotonyl-[acp] in the plastid. (3R)-3-hydroxybutanoyl-[acyl-carrier-protein] hydratase, encoded by GLYMA.15G052500 or GLYMA.08G073900 or GLYMA.08G179900 or GLYMA.05G118800 or GLYMA.05G118900.
- H+ + NADH + a crotonyl-[acp] => NAD+ + a butyryl-[acp] in the plastid. crotonyl-[acp] reductase, encoded by GLYMA.12G027300 or GLYMA.11G101400 or GLYMA.08G345900 or GLYMA.18G156100.
- H+ + a malonyl-[acp] + a butyryl-[acp] => CARBON-DIOXIDE_p + a holo-[acyl-carrier protein] + a 3-oxo-hexanoyl-[acp] in the plastid. 3-oxo-hexanoyl-[acyl-carrier protein] synthase, encoded by GLYMA.05G129600 or GLYMA.08G084300 or GLYMA.18G270400.
- NADPH + H+ + a 3-oxo-hexanoyl-[acp] => NADP + an (R)-3-hydroxyhexanoyl-[acp] in the plastid. 3-hydroxyhexanoyl-[acyl-carrier protein] reductase, no gene assigned.
- an (R)-3-hydroxyhexanoyl-[acp] => H2O + a trans hex-2-enoyl-[acp] in the plastid. 3-hydroxyhexanoyl-[acyl-carrier protein] dehydratase, no gene assigned.
- H+ + NADH + a trans hex-2-enoyl-[acp] => NAD+ + a hexanoyl-[acyl-carrier-protein] in the plastid. trans hex-2-enoyl-[acp]-reductase, encoded by GLYMA.12G027300 or GLYMA.11G101400 or GLYMA.08G345900 or GLYMA.18G156100.
- H+ + a malonyl-[acp] + a hexanoyl-[acyl-carrier-protein] => CARBON-DIOXIDE_p + a holo-[acyl-carrier protein] + a 3-oxo-octanoyl-[acp] in the plastid. 3-oxo-octanoyl-[acyl-carrier protein] synthase, encoded by GLYMA.05G129600 or GLYMA.08G084300 or GLYMA.18G270400.
- NADPH + H+ + a 3-oxo-octanoyl-[acp] => NADP + a (R)-3-hydroxyoctanoyl-[acp] in the plastid. 3-oxo-octanoyl-[acyl-carrier protein] reductase, no gene assigned.
- a (R)-3-hydroxyoctanoyl-[acp] => H2O + a trans oct-2-enoyl-[acp] in the plastid. 3-hydroxyoctanoyl-[acyl-carrier-protein] dehydratase, no gene assigned.
- H+ + NADH + a trans oct-2-enoyl-[acp] => NAD+ + an octanoyl-[acp] in the plastid. trans oct-2-enoyl-[acp] reductase, encoded by GLYMA.12G027300 or GLYMA.11G101400 or GLYMA.08G345900 or GLYMA.18G156100.
- H+ + a malonyl-[acp] + an octanoyl-[acp] => CARBON-DIOXIDE_p + a holo-[acyl-carrier protein] + a 3-oxo-decanoyl-[acp] in the plastid. 3-oxo-decanoyl-[acyl-carrier protein] synthase, encoded by GLYMA.05G129600 or GLYMA.08G084300 or GLYMA.18G270400.
- NADPH + H+ + a 3-oxo-decanoyl-[acp] => NADP + an (R)-3-hydroxydecanoyl-[acp] in the plastid. 3-oxo-decanoyl-[acyl-carrier protein] reductase, no gene assigned.
- an (R)-3-hydroxydecanoyl-[acp] => H2O + a trans-delta;2-decenoyl-[acp] in the plastid. 3-hydroxydecanoyl-[acyl-carrier-protein] dehydratase, no gene assigned.